SRR9206423.asm1 (Gibbons-Lab/2021_microbiome_course_data): Valine, leucine and isoleucine degradation
Organism: an organism or community that the file does not name
9 reactions and 8 genes.
The model file names no subsystems; reactions are grouped by the subsystem or pathway that their identifiers have in BiGG, VMH, KEGG or MetaCyc, so a group may be only a fragment of its pathway.

1. Methylcrotonoyl-CoA carboxylase (MCCC), EC 6.4.1.4
   3-Methylbut-2-enoyl-CoA + ATP + Bicarbonate => 3-Methylglutaconyl-CoA + ADP + H+ + Phosphate  (cytosol)
   Genes: k141_102_25 or (k141_102_23 and k141_102_25)
   KEGG R04138; MetaNetX MNXR101411

2. Methylglutaconyl-CoA hydratase (MGCH), EC 4.2.1.18
   3-Methylglutaconyl-CoA + H2O <=> Hydroxymethylglutaryl CoA  (cytosol)
   MetaNetX MNXR101513

3. 2-oxoisovalerate dehydrogenase (acylating; 4-methyl-2-oxopentaoate) (OIVD1r), EC 1.2.1.25
   4-Methyl-2-oxopentanoate + CoA + NAD+ <=> CO2 + Isovaleryl-CoA + NADH  (cytosol)
   Genes: (k141_27_29 and k141_27_30) or (k141_27_29 and k141_69_31) or (k141_27_29 and k141_72_72) or (k141_27_29 and k141_27_30 and k141_69_31) or (k141_27_29 and k141_27_30 and k141_72_72)
   Rhea 25177, 25178; KEGG R01651; MetaNetX MNXR102172

4. 2-oxoisovalerate dehydrogenase (acylating; 3-methyl-2-oxobutanoate) (OIVD2), EC 1.2.1.25
   3-Methyl-2-oxobutanoate + CoA + NAD+ => CO2 + Isobutyryl-CoA + NADH  (cytosol)
   Genes: (k141_27_29 and k141_27_30) or (k141_27_29 and k141_69_31) or (k141_27_29 and k141_72_72) or (k141_27_29 and k141_27_30 and k141_69_31) or (k141_27_29 and k141_27_30 and k141_72_72)
   Rhea 13997, 13998; KEGG R01210; MetaNetX MNXR102173

5. 2-oxoisovalerate dehydrogenase (acylating; 3-methyl-2-oxopentanoate) (OIVD3), EC 1.2.1.25
   (S)-3-Methyl-2-oxopentanoate + CoA + NAD+ => 2-Methylbutanoyl-CoA + CO2 + NADH  (cytosol)
   Genes: (k141_27_29 and k141_27_30) or (k141_27_29 and k141_69_31) or (k141_27_29 and k141_72_72) or (k141_27_29 and k141_27_30 and k141_69_31) or (k141_27_29 and k141_27_30 and k141_72_72)
   Rhea 30907, 30908; MetaNetX MNXR102174

6. 2-oxoisovalerate dehydrogenase (acylating; 3-methyl-2-oxopentanoate) (ACOADH1), EC 1.3.99.3
   2-Methylbutanoyl-CoA + FAD => Trans-2-Methylbut-2-enoyl-CoA + FADH2  (cytosol)
   Rhea 43780, 43781; MetaNetX MNXR95306

7. 2 Methylprop 2 enoyl CoA  2 Methylbut 2 enoyl CoA (ECOAH9ir), EC 4.2.1.17
   Trans-2-Methylbut-2-enoyl-CoA + H2O => (S)-3-Hydroxy-2-methylbutyryl-CoA  (cytosol)
   Genes: k141_122_22
   Rhea 31119, 31120; KEGG R04204; MetaNetX MNXR97894

8. 3 hydroxyacyl CoA dehydrogenase  2 Methylacetoacetyl CoA (HACD9), EC 1.1.1.178, 1.1.1.35
   (S)-3-Hydroxy-2-methylbutyryl-CoA + NAD+ <=> 2-Methyl-3-acetoacetyl-CoA + H+ + NADH  (cytosol)
   Genes: k141_118_93
   Rhea 13281, 13282; KEGG R04203; MetaNetX MNXR100550

9. 2-Methylacetyl-CoA thiolase (MACCOAT), EC 2.3.1.16, 2.3.1.9
   2-Methyl-3-acetoacetyl-CoA + CoA => Acetyl-CoA + Propanoyl-CoA  (cytosol)
   Rhea 30719, 30720; KEGG R00927; MetaNetX MNXR95195